EMBL GEMs Klebsiella pneumoniae subsp pneumoniae HS11286, a genome-scale metabolic model of Klebsiella pneumoniae subsp pneumoniae HS11286: subsystems with one or two reactions
The model file names no subsystems; reactions are grouped by the subsystem or pathway that their identifiers have in BiGG, VMH, KEGG or MetaCyc, so a group may be only a fragment of its pathway.

Benzoate degradation
1. 3-oxoadipyl-CoA thiolase (3OXCOAT), EC 2.3.1.174
   CoA + 3-Oxoadipyl-CoA -> Acetyl-CoA + Succinyl-CoA  (cytosol)
   Genes: YP_005226748.1 or YP_005226934.1 or YP_005227333.1 or YP_005228635.1

Urea cycle and metabolism of amino groups
1. 4-Aminobutyraldehyde:NAD+ oxidoreductase (4ABUTD), EC 1.2.1.3
   4-Aminobutanal + H2O + NADP+ -> 4-Aminobutanoate + 2 H+ + NADPH  (cytosol)
   Genes: YP_005228278.1

Carbohydrate Metabolism
1. Acetolactate decarboxylase (ACLDC), EC 4.1.1.5
   (S)-2-Acetolactate + H+ -> CO2 + R Acetoin  (cytosol)
   Genes: YP_005227339.1

Vitamins and Cofactor Biosynthesis
1. Acyl Carrier Protein Synthase (ACPS), EC 3.6.1.-
   CoA + H2O -> 2 H+ + Pantetheine 4'-phosphate + Adenosine 3',5'-bisphosphate  (cytosol)
   Genes: YP_005227642.1

1 2 Propanediol Catabolism
1. Alcohol dehydrogenase Propanal (ALCD3ir), EC 1.1.1.202
   H+ + NADH + Propanal <-> NAD+ + 1-Propanol  (cytosol)
   Genes: YP_005228580.1
2. Methylmalonate-semialdehyde dehydrogenase (propanol) (MMSAD2), EC 1.2.1.87
   CoA + NAD+ + Propanal <-> H+ + NADH + Propanoyl-CoA  (cytosol)
   Genes: YP_005228159.1 or YP_005228579.1

Redox Metabolism
1. Aldehyde dehydrogenase  formaldehyde  NAD (ALDD1), EC 1.2.1.46
   Formaldehyde + H2O + NAD+ -> Formate + 2 H+ + NADH  (cytosol)
   Genes: YP_005225654.1 or YP_005229491.1

Glycine, serine and threonine metabolism
1. Betaine-aldehyde dehydrogenase (BETALDHx), EC 1.2.1.8
   Betaine aldehyde + H2O + NAD+ -> Glycine betaine + 2 H+ + NADH  (cytosol)
   Genes: YP_005225716.1 or YP_005228727.1
2. L-cysteine (CYS), EC 4.2.1.22
   Hydrogen sulfide + L-Serine -> L-Cysteine + H2O  (cytosol)
   Genes: YP_005228836.1

Alternate Carbon and Nitrogen source, Amines and Polyamines Metabolism
1. Betaine-aldehyde dehydrogenase (BETALDHy), EC 1.2.1.8
   Betaine aldehyde + H2O + NADP+ -> Glycine betaine + 2 H+ + NADPH  (cytosol)
   Genes: YP_005225716.1 or YP_005228727.1

Other Amino Acid Metabolism
1. Choline dehydrogenase (CHOLD), EC 1.1.1.1
   Choline + NAD+ -> Betaine aldehyde + H+ + NADH  (cytosol)
   Genes: YP_005224358.1 or YP_005225715.1 or YP_005227495.1

Other function
1. Choline dehydrogenase  FAD dependent (CHOLD2), EC 1.1.99.1
   Choline + FAD -> Betaine aldehyde + FADH2  (cytosol)
   Genes: YP_005226858.1

Nucleotide Metabolism
1. CTP synthase  NH3 (CTPS1), EC 6.3.4.2
   ATP + Ammonium + UTP -> ADP + CTP + 2 H+ + Phosphate  (cytosol)
   Genes: YP_005226356.1

Phenylacetyl-CoA pathway
1. 1,2-Dihydroxy-1,2-dihydrophenylacetyl-CoA Hydratase/Isomerase/Ketothiolase complex (DHPACCOAHIT)
   CoA + 2 H2O + 1,2-Dihydroxy-1,2-dihydrophenylacetyl-CoA -> (3S)-3-Hydroxyadipyl-CoA + Acetyl-CoA + H+ + H2  (cytosol)
   Genes: YP_005226668.1 and YP_005226675.1 and YP_005226678.1

Methane metabolism
1. Formate dehydrogenase (FDH), EC 1.2.1.2
   Formate + NAD+ -> CO2 + NADH  (cytosol)
   Genes: YP_005224342.1 and YP_005227089.1

Wood Ljungadhl Pathway
1. Formate Dehydrogenase(Ferredoxin dependent) (FDH7)
   CO2 + H+ + Ferredoxin (reduced form 4:2) -> Formate + Ferredoxin (oxidized form 4:2)  (cytosol)
   Genes: YP_005227370.1

Energy Metabolism
1. Quinon:iron(III) oxidoreductase (FERIRDe)
   2 Fe3+ [extracellular space] + Ubiquinol [cytosol] -> 2 Fe2+ [extracellular space] + 2 H+ [extracellular space] + Ubiquinone [cytosol]
2. Ferredoxin NADPH linked hydrogenase (HYDFDN2r)
   2 H2 + NADP+ + Ferredoxin (oxidized form 4:2) <-> 3 H+ + NADPH + Ferredoxin (reduced form 4:2)  (cytosol)

Membrane bioenergetics
1. FMN reductase  NADPH dependent (FMNRy)
   FMN + H+ + NADPH -> NADP+ + Flavin mononucleotide reduced  (cytosol)
   Genes: YP_005226059.1

TCA cycle
1. FRD5, EC 1.3.99.1
   Fumarate + Menaquinol 6 -> Succinate + Menaquinone 6  (cytosol)

Glycolysis
1. GADktpp, EC 1.1.99.3
   FAD [cytosol] + D-Gluconate [periplasm] <-> FADH2 [cytosol] + 2-Dehydro-D-gluconate [periplasm]
   Genes: YP_005227361.1 and YP_005227362.1

Putative Transporters
1. D-galactarte transport via proton symport, reversible (GALCTt2r)
   D-Galactarate [extracellular space] + H+ [extracellular space] <-> D-Galactarate [cytosol] + H+ [cytosol]
   Genes: YP_005227412.1
2. D-glucarate transport via proton symport, reversible (GLCRt2r)
   D-Glucarate [extracellular space] + H+ [extracellular space] <-> D-Glucarate [cytosol] + H+ [cytosol]
   Genes: YP_005227412.1 or YP_005228509.1

Glutathione metabolism
1. Glutathione peridoxase (GTHPi), EC 1.11.1.9
   2 Reduced glutathione + Hydrogen peroxide -> Oxidized glutathione + 2 H2O  (cytosol)
   Genes: YP_005226373.1 or YP_005227460.1

Tyrosine metabolism
1. 2-hydroxyhepta-2,4-diene-1,7-dioate isomerase (HHDDI)
   2-Hydroxyhepta-2-4-dienedioate <-> 2-Oxohept-3-ene-1,7-dioate  (cytosol)
   Genes: YP_005224934.1 or YP_005227628.1
2. 2-oxo-hept-3-ene-1,7-dioate hydratase (OHEDH), EC 4.2.1.-
   H2O + 2-Oxohept-3-ene-1,7-dioate -> 2,4-Dihydroxyhept-2-enedioate  (cytosol)
   Genes: YP_005224930.1

Polyprenyl Metabolism
1. 2C-methyl-D-erythritol 2,4 cyclodiphosphate dehydratase (MECDPDH)
   2-C-methyl-D-erythritol 2,4-cyclodiphosphate + H+ -> 1-hydroxy-2-methyl-2-(E)-butenyl 4-diphosphate + H2O  (cytosol)
   Genes: YP_005228217.1

Inositol phosphate metabolism
1. Myo Inositol 1 phosphate synthase (MI1PS), EC 5.5.1.4
   D-Glucose 6-phosphate -> 1D-myo-Inositol 1-phosphate  (cytosol)

Inositol Metabolism
1. Methylmalonate-semialdehyde dehydrogenase (malonic semialdehyde) (MMSAD3), EC 1.2.1.27
   CoA + Malonate semialdehyde + NAD+ -> Acetyl-CoA + CO2 + NADH  (cytosol)
   Genes: YP_005224823.1

Respiratory chain
1. NADPHQR
   H+ + NADPH + Menaquinone 6 -> NADP+ + Menaquinol 6  (cytosol)
   Genes: YP_005224901.1

Other
1. Ammomnium proton dissociation (NH3c)
   H+ + Ammonia <-> Ammonium  (cytosol)
   Genes: none (spontaneous)

Biomass and maintenance functions
1. Nucleoside-triphosphatase (ATP) (NTP1), EC 3.6.4.9
   ATP + H2O -> ADP + H+ + Phosphate  (cytosol)
   Genes: YP_005224705.1 or YP_005225024.1 or YP_005228229.1 or YP_005229027.1
2. ATP maintenance requirement (ATPM), EC 3.6.1.15, 3.6.1.3, 3.6.1.5
   ATP + H2O -> ADP + H+ + Phosphate  (cytosol)
   Genes: none (spontaneous)

Pyrimidine metabolism
1. Nucleoside-triphosphatase (UTP) (NTP7), EC 3.6.1.5
   H2O + UTP -> H+ + Phosphate + UDP  (cytosol)
   Genes: YP_005224853.1 or YP_005229115.1
2. Uridine kinase (ITP:Uridine) (URIK3), EC 2.7.1.48
   ITP + Uridine -> H+ + IDP + UMP  (cytosol)
   Genes: YP_005229192.1

Nitrite metabolism
1. NTRARz
   Nitrate + Reduced thioredoxin -> H2O + Nitrite + Oxidized thioredoxin  (cytosol)
   Genes: YP_005225393.1

ORN transport
1. Ornithine transport via ABC system (ORNabc), EC 3.6.3.21
   ATP [cytosol] + H2O [cytosol] + Ornithine [extracellular space] -> ADP [cytosol] + H+ [cytosol] + Ornithine [cytosol] + Phosphate [cytosol]
   Genes: YP_005225704.1 and YP_005228064.1 and YP_005228065.1 and YP_005228068.1

Amino Acid Metabolism
1. Ornithine transacetylase (ORNTAC), EC 2.3.1.35
   N2-Acetyl-L-ornithine + L-Glutamate <-> N-Acetyl-L-glutamate + Ornithine  (cytosol)
   Genes: YP_005226145.1
2. Phosphoserine:homoserine phosphotransferase (STPT1)
   L-Homoserine + O-Phospho-L-serine -> O-Phospho-L-homoserine + L-Serine  (cytosol)
   Genes: YP_005229221.1

Phenylalanine metabolism
1. Phenylacetyl-CoA oxygenase/reductase (PHACOAOR)
   H2 + O2 + Phenylacetyl-CoA -> 1,2-Dihydroxy-1,2-dihydrophenylacetyl-CoA  (cytosol)
   Genes: YP_005226669.1 and YP_005226670.1 and YP_005226671.1 and YP_005226672.1 and YP_005226673.1

Respiration
1. Polyphosphate kinase (PPK2r)
   ATP + Diphosphate -> ADP + Inorganic triphosphate  (cytosol)
   Genes: YP_005227132.1 or YP_005228199.1
2. Polyphosphate kinase (PPKr)
   ATP + Phosphate -> ADP + Diphosphate  (cytosol)
   Genes: YP_005227132.1 or YP_005228199.1

Vitamin B6 metabolism
1. Pyridoxine oxidase (PYDXNO), EC 1.4.3.5
   O2 + Pyridoxine -> Hydrogen peroxide + Pyridoxal  (cytosol)
   Genes: YP_005224710.1

Raffinose Metabolism
1. Raffinose hydrolyzing enzyme (RAFH), EC 3.2.1.26
   H2O + Raffinose -> D-Fructose + Melibiose  (cytosol)
   Genes: YP_005228626.1

Alternate Carbon source
1. Raffinose hydrolase (RAFHpp), EC 3.2.1.26
   H2O + Raffinose -> D-Fructose + Melibiose  (periplasm)
   Genes: YP_005228626.1

Secondary transporters
1. D sorbitol transport in via proton symport (SBTt2)
   H+ [extracellular space] + D-Sorbitol [extracellular space] -> H+ [cytosol] + D-Sorbitol [cytosol]
   Genes: YP_005225134.1

Oxidoreduction of electron transfer metabolites
1. Succinyl-coA reductase (NADPH) (SSCOARy), EC 1.2.1.76
   H+ + NADPH + Succinyl-CoA <-> CoA + NADP+ + Succinic semialdehyde  (cytosol)
   Genes: YP_005226185.1

FUM transport
1. Succinate:fumarate antiporter (SUCFUMt)
   Succinate [cytosol] + Fumarate [extracellular space] <-> Fumarate [cytosol] + Succinate [extracellular space]
   Genes: YP_005224503.1 or YP_005225793.1

Cofactor and Prosthetic Group Metabolism
1. Hydrogen peroxide reductase (thioredoxin) (THIORDXi), EC 1.11.1.16
   Hydrogen peroxide + Reduced thioredoxin -> 2 H2O + Oxidized thioredoxin  (cytosol)
   Genes: YP_005227460.1 or (YP_005224429.1 and YP_005228186.1) or (YP_005225518.1 and YP_005228186.1) or (YP_005228186.1 and YP_005228277.1)

Thiamine metabolism
1. Thiaminase (TMN), EC 3.5.99.2
   H2O + Thiamin -> 4-Amino-5-hydroxymethyl-2-methylpyrimidine + 4-Methyl-5-(2-hydroxyethyl)-thiazole + H+  (cytosol)
   Genes: YP_005227052.1

Tryptophan metabolism
1. Tryptophan transaminase (TRPTA), EC 2.6.1.27
   2-Oxoglutarate + L-Tryptophan <-> L-Glutamate + Indolepyruvate  (cytosol)
   Genes: YP_005224578.1 or YP_005225998.1 or YP_005226639.1 or YP_005227204.1 or YP_005228842.1 or YP_005229280.1

Amino acids and related molecules
1. 2 keto 4 methylthiobutyrate transamination (UNK5)
   L-Aspartate + 2-keto-4-methylthiobutyrate -> L-Methionine + Oxaloacetate  (cytosol)
   Genes: YP_005226635.1

UREA CYCLE
1. Urease (UREA), EC 3.5.1.5
   2 H+ + H2O + Urea -> CO2 + 2 Ammonium  (cytosol)
   Genes: YP_005228896.1 and YP_005228897.1 and YP_005228898.1

Transport, ABC system
1. Urea transport via ABC system (periplasm) (UREAabcpp)
   ATP [cytosol] + H2O [cytosol] + Urea [periplasm] -> ADP [cytosol] + H+ [cytosol] + Phosphate [cytosol] + Urea [cytosol]
   Genes: YP_005226838.1 and YP_005226839.1 and YP_005226840.1 and YP_005226841.1 and YP_005226842.1

Nucleotides and nucleic acids
1. Uricase (URIC), EC 1.7.3.3
   2 H2O + O2 + Urate -> Allantoin + CO2 + Hydrogen peroxide  (cytosol)
   Genes: YP_005226897.1 and YP_005226899.1 and YP_005226900.1 and YP_005227042.1